One subsystem of Gut microbiome atlas model msp_0190, a genome-scale metabolic model of Bacteroides sp. CAG:530 (metagenomic species pangenome msp_0190): 3 reactions.
The model file names no subsystems; reactions are grouped by the subsystem or pathway that their identifiers have in BiGG, VMH, KEGG or MetaCyc, so a group may be only a fragment of its pathway.

1. ATP:sulfate adenylyltransferase, EC 2.7.7.4
   ATP + Selenate ⇌ PPi + Adenylylselenate  (cytosol)

2. Selenocystathionine L-homocysteine-lyase (deaminating), EC 4.4.1.8
   H2O + Selenocystathionine → NH3 + Pyruvate + Selenohomocysteine  (cytosol)

3. Hydrogen selenide:NADP+ oxidoreductase, EC 1.8.1.-
   3 NADPH + 3 H+ + Selenite → 3 H2O + 3 NADP + Selenide  (cytosol)

Subsystem: Selenocompound metabolism